Vitamin B6 metabolism in Gluconobacter oxydans 621H
Subsystem of Gluconobacter oxydans 621H (ModelSEED/ProjectNotebooks), a genome-scale metabolic model of Gluconobacter oxydans 621H. It holds 9 reactions and 7 genes.
The model file names no subsystems; reactions are grouped by the subsystem or pathway that their identifiers have in BiGG, VMH, KEGG or MetaCyc, so a group may be only a fragment of its pathway.

reaction | equation | compartment | EC | gene rule | PMID
rxn03446: O-Phospho-4-hydroxy-L-threonine phospho-lyase (adding water) | 4-(Phosphonooxy)-threonine + H2O -> 4-Hydroxy-L-threonine + Phosphate + H+ | cytosol | 4.2.3.1 | peg_1807 | -
rxn03445: O-Phospho-4-hydroxy-L-threonine:2-oxoglutarate aminotransferase | 2-Oxoglutarate + 4-(Phosphonooxy)-threonine <-> L-Glutamate + 2-Oxo-3-hydroxy-4-phosphobutanoate | cytosol | 2.6.1.52 | peg_1396 | -
rxn02939: 4-phospho-D-erythronate:NAD+ 2-oxidoreductase | 4-Phosphoerythronate + NAD <-> NADH + 2-Oxo-3-hydroxy-4-phosphobutanoate + H+ | cytosol | 1.1.1.290 | GAP | -
rxn03951: NAD-dependent threonine 4-phosphate dehydrogenase | NAD + 4-(Phosphonooxy)-threonine <-> NADH + 2-Amino-3-oxo-4-phosphonooxybutyrate + H+ | cytosol | 1.1.1.262 | peg_2175 | -
rxn05116 | 2-Amino-3-oxo-4-phosphonooxybutyrate + H+ -> CO2 + 3-Amino-2-oxopropyl phosphate | cytosol | - | none (spontaneous) | -
rxn04070: pyridoxine 5'-phosphate synthase | 1-deoxy-D-xylulose5-phosphate + 3-Amino-2-oxopropyl phosphate -> Phosphate + 2 H2O + 2 H+ + Pyridoxine phosphate | cytosol | 2.6.99.2 | peg_2176 | -
rxn00209: Pyridoxine 5-phosphate:oxygen oxidoreductase (deaminating) | O2 + Pyridoxine phosphate -> Pyridoxal phosphate + H2O2 | cytosol | 1.4.3.5 | peg_1925 | -
rxn00208: Pyridoxamine-5'-phosphate:oxygen oxidoreductase (deaminating) | Pyridoxamine phosphate + H2O + O2 -> NH3 + Pyridoxal phosphate + H2O2 | cytosol | 1.4.3.5 | peg_1925 | -
rxn01331: D-erythrose 4-phosphate:NAD+ oxidoreductase | NAD + D-Erythrose4-phosphate + H2O <-> 4-Phosphoerythronate + NADH + 2 H+ | cytosol | 1.2.1.72 | peg_487 | -